KBase model GCF_001676765.1: genome-scale metabolic model of Mesorhizobium loti NZP2037

The model has 1373 reactions, 1222 metabolites and 1338 genes. Metabolites by compartment: cytosol 1126, extracellular space 96.
The model file names no subsystems; reactions are grouped by the subsystem or pathway that their identifiers have in BiGG, VMH, KEGG or MetaCyc, so a group may be only a fragment of its pathway.

Subsystems (reactions, genes):
- Reactions with no subsystem: 217, 271
- Glycerophospholipid metabolism: 111, 22
- Exchange and demand reactions: 99, 0
- Purine metabolism: 64, 70
- Transport: 51, 86
- Pyrimidine metabolism: 47, 44
- Transport, Inner Membrane: 43, 163
- Porphyrin and chlorophyll metabolism: 36, 29
- Glycine, serine and threonine metabolism: 30, 68
- Fatty acid biosynthesis: 30, 45
- Arginine and proline metabolism: 28, 47
- Valine, leucine and isoleucine degradation: 24, 30
- Cysteine and methionine metabolism: 22, 27
- Glycolysis / Gluconeogenesis: 22, 55
- Pentose phosphate pathway: 20, 41
- Phenylalanine, tyrosine and tryptophan biosynthesis: 20, 21
- Glyoxylate and dicarboxylate metabolism: 19, 35
- Fatty acid elongation: 18, 13
- Oxidative Phosphorylation: 18, 33
- Lipopolysaccharide biosynthesis: 18, 10
- Histidine metabolism: 16, 36
- Ubiquinone and other terpenoid-quinone biosynthesis: 15, 19
- Nicotinate and nicotinamide metabolism: 14, 17
- Folate biosynthesis: 13, 11
- Inorganic Ion Transport and Metabolism: 13, 20
- Vitamin B6 metabolism: 13, 12
- Terpenoid backbone biosynthesis: 13, 7
- Alanine, aspartate and glutamate metabolism: 13, 31
- Pentose and glucuronate interconversions: 12, 13
- Citrate cycle (TCA cycle): 11, 15
- Pantothenate and CoA biosynthesis: 11, 16
- Lysine biosynthesis: 10, 8
- Galactose metabolism: 10, 20
- Pyruvate metabolism: 10, 19
- Lipopolysaccharide Biosynthesis / Recycling: 10, 0
- Fructose and mannose metabolism: 9, 13
- Riboflavin metabolism: 9, 7
- Valine, leucine and isoleucine biosynthesis: 9, 9
- Propanoate metabolism: 8, 9
- One carbon pool by folate: 8, 11
- Amino sugar and nucleotide sugar metabolism: 8, 18
- Peptidoglycan biosynthesis: 7, 6
- Benzoate degradation: 7, 16
- Streptomycin biosynthesis: 7, 17
- Phenylalanine metabolism: 7, 14
- Thiamine metabolism: 7, 5
- Tryptophan metabolism: 7, 7
- Nitrogen metabolism: 7, 11
- Fatty Acid Degradation: 7, 15
- beta-Alanine metabolism: 6, 24
- Inositol phosphate metabolism: 6, 12
- Glutathione metabolism: 5, 10
- Cofactor and Prosthetic Group Biosynthesis: 5, 11
- Alternate Carbon Metabolism: 5, 6
- Naphthalene degradation: 4, 4
- Sulfur metabolism: 4, 3
- Ascorbate and aldarate metabolism: 4, 3
- Glycerolipid metabolism: 4, 28
- Starch and sucrose metabolism: 3, 3
- Carotenoid biosynthesis: 3, 1
- Methane metabolism: 3, 4
- Tyrosine metabolism: 3, 4
- Carbon fixation in photosynthetic organisms: 3, 7
- D-Alanine metabolism: 3, 2
- Lysine degradation: 3, 5
- Butanoate metabolism: 3, 11
- D-Glutamine and D-glutamate metabolism: 3, 3
- Biotin metabolism: 3, 6
- Cysteine Metabolism: 2, 5
- glycerol-3-phosphate to cytochrome bo oxidase electron transfer: 2, 1
- Lipid A-core biosynthesis (E. coli K-12): 2, 2
- Transport, Vacuolar: 2, 2
- Aminobenzoate degradation: 2, 4
- superpathway of chorismate metabolism: 2, 1
- Citric Acid Cycle: 2, 4
- adenosylcobalamin biosynthesis II (aerobic): 2, 2
- aerobic respiration I (cytochrome c): 2, 6
- Synthesis and degradation of ketone bodies: 2, 2
- Transport, extracellular: 2, 1
- long-chain fatty acid activation: 2, 7
- Valine, leucine, and isoleucine metabolism: 2, 8
- Biosynthesis of siderophore group nonribosomal peptides: 1, 2
- (aminomethyl)phosphonate degradation: 1, 2
- Methionine Metabolism: 1, 1
- Taurine and hypotaurine metabolism: 1, 2
- Polycyclic aromatic hydrocarbon degradation: 1, 3
- Purine and Pyrimidine Biosynthesis: 1, 1
- poly(ribitol phosphate) wall teichoic acid biosynthesis I (B. subtilis): 1, 1
- Cyanoamino acid metabolism: 1, 2
- Vitamin B12 metabolism: 1, 1
- Butirosin and neomycin biosynthesis: 1, 1
- superpathway of phospholipid biosynthesis I (bacteria): 1, 2
- Peptidoglycan Metabolism: 1, 2
- L-idonate degradation: 1, 1
- superoxide radicals degradation: 1, 1
- choline-O-sulfate degradation: 1, 1
- Dioxin degradation: 1, 3
- Oxidoreduction of electron transfer metabolites: 1, 16
- rubber biosynthesis: 1, 1
- Alanine and Aspartate Metabolism: 1, 5
- Lipids: 1, 1
- glycerol degradation V: 1, 4
- heterolactic fermentation: 1, 2
- ATP biosynthesis: 1, 10
- acetoin degradation: 1, 2
- L-methionine salvage from L-homocysteine: 1, 1
- pyruvate fermentation to hexanol (engineered): 1, 1
- Methionine and cysteine metabolism: 1, 2
- L-valine degradation I: 1, 1
- Carbon fixation pathways in prokaryotes: 1, 4
- superpathway of cytosolic glycolysis (plants), pyruvate dehydrogenase and TCA cycle: 1, 3
- Styrene degradation: 1, 1
- Carbohydrates and related molecules: 1, 1
- trehalose biosynthesis I: 1, 2
- Inositol Metabolism: 1, 2
- Nucleotide Metabolism: 1, 1
- arsenic detoxification (mammals): 1, 1
- superpathway of histidine, purine, and pyrimidine biosynthesis: 1, 1
- sedoheptulose bisphosphate bypass: 1, 1
- Alternate Carbon: 1, 1
- pentose phosphate pathway (oxidative branch) I: 1, 2
- Fatty acid activation: 1, 7
- superpathway of (Kdo)2-lipid A biosynthesis: 1, 0
- L-lysine biosynthesis I: 1, 0
- Fatty acid synthesis: 1, 0
- Threonine and Lysine Metabolism: 1, 0
- Teichoic acid biosynthesis: 1, 0

Biomass reaction GramNegativeBiomass auto biomass: 35.5403 H2O + 40.1102 ATP + 0.00309647 NAD + 0.00309647 NADP + 0.00309647 CoA + 0.00309647 FAD + 0.00309647 Pyridoxal phosphate + 0.00309647 S-Adenosyl-L-methionine + 0.219088 L-Glutamate + 0.00309647 Heme + 0.00309647 Mn2+ + 0.50987 Glycine + 0.00309647 Zn2+ + 0.427934 L-Alanine + 0.135407 GTP + 0.285438 L-Lysine + 0.200831 L-Aspartate + 0.00309647 GSH + 0.00309647 Sulfate + 0.246697 L-Arginine + 0.0841036 CTP + 0.219088 L-Glutamine + 0.179456 L-Serine + 0.00309647 TPP + 0.00309647 Cu2+ + 0.127801 L-Methionine + 0.0908319 UTP + 0.00309647 Ca2+ + 0.0472019 L-Tryptophan + 0.154519 L-Phenylalanine + 0.120677 L-Tyrosine + 0.0761465 L-Cysteine + 0.00309647 Tetrahydrofolate + 0.00309647 Cl- + 0.375389 L-Leucine + 0.0119178 dATP + 0.00309647 Putrescine + 0.0792636 L-Histidine + 0.184355 L-Proline + 0.200831 L-Asparagine + 0.00309647 Co2+ + 0.352233 L-Valine + 0.211073 L-Threonine + 0.00309647 Calomide + 0.00309647 10-Formyltetrahydrofolate + 0.00309647 K+ + 0.00309647 Riboflavin + 0.0201193 dGTP + 0.00309647 Mg + 0.00309647 Spermidine + 0.241799 L-Isoleucine + 0.00309647 5-Methyltetrahydrofolate + 0.0201193 dCTP + 0.0119178 TTP + 0.00309647 Siroheme + 0.0250106 Bactoprenyl diphosphate + 0.00309647 Fe2+ + 0.00309647 fe3 + 0.00309647 ACP + 0.00309647 2-Demethylmenaquinone 8 + 0.0250106 core oligosaccharide lipid A + 0.00309647 Menaquinone 8 + 0.010648 phosphatidylethanolamine dioctadecanoyl + 0.010648 Phosphatidylglycerol dioctadecanoyl + 0.00309647 Ubiquinone-8 + 0.0250106 Peptidoglycan polymer (n subunits) + 0.010648 Diisoheptadecanoylphosphatidylethanolamine + 0.010648 Dianteisoheptadecanoylphosphatidylethanolamine + 0.010648 Diisoheptadecanoylphosphatidylglycerol + 0.010648 Dianteisoheptadecanoylphosphatidylglycerol + 0.010648 Stearoylcardiolipin (B. subtilis) + 0.010648 Isoheptadecanoylcardiolipin (B. subtilis) + 0.010648 Anteisoheptadecanoylcardiolipin (B. subtilis) + Protein biosynthesis + DNA replication + RNA transcription => 40 ADP + 39.9969 Phosphate + 0.484592 PPi + 40 H+ + 0.00309647 Dimethylbenzimidazole + 0.00309647 Cobinamide + Biomass + 0.00309647 apo-ACP + 0.0250106 Peptidoglycan polymer (n-1 subunits)